Cardiolipin Biosynthesis CL(i-14:0/i-12:0/i-20:0/i-24:0) (SMP0061915, PW062867)

Organism: Homo sapiens
Category: Disease

Description
Cardiolipin (CL) is an important component of the inner mitochondrial membrane where it constitutes about 20% of the total lipid composition. It is essential for the optimal function of numerous enzymes that are involved in mitochondrial energy metabolism. (Wikipedia) Cardiolipin biosynthesis occurs mainly in the mitochondria, but there also exists an alternative synthesis route for CDP-diacylglycerol that takes place in the endoplasmic reticulum. This second route may supplement this pathway. All membrane-localized enzymes are coloured dark green in the image. First, dihydroxyacetone phosphate (or glycerone phosphate) from glycolysis is used by the cytosolic enzyme glycerol-3-phosphate dehydrogenase [NAD(+)] to synthesize sn-glycerol 3-phosphate. Second, the mitochondrial outer membrane enzyme glycerol-3-phosphate acyltransferase esterifies an acyl-group to the sn-1 position of sn-glycerol 3-phosphate to form 1-acyl-sn-glycerol 3-phosphate (lysophosphatidic acid or LPA). Third, the enzyme 1-acyl-sn-glycerol-3-phosphate acyltransferase converts LPA into phosphatidic acid (PA or 1,2-diacyl-sn-glycerol 3-phosphate) by esterifying an acyl-group to the sn-2 position of the glycerol backbone. PA is then transferred to the inner mitochondrial membrane to continue cardiolipin synthesis. Fourth, magnesium-dependent phosphatidate cytidylyltransferase catalyzes the conversion of PA into CDP-diacylglycerol. Fifth, CDP-diacylglycerol--glycerol-3-phosphate 3-phosphatidyltransferase synthesizes phosphatidylglycerophosphate (PGP). Sixth, phosphatidylglycerophosphatase and protein-tyrosine phosphatase dephosphorylates PGP to form phosphatidylglycerol (PG). Last, cardiolipin synthase catalyzes the synthesis of cardiolipin by transferring a phosphatidyl group from a second CDP-diacylglycerol to PG. It requires a divalent metal cation cofactor. Newly synthesized cardiolipins undergo remodeling, a process carried out by the enzyme tafazzin. A mutated tafazzin gene disrupts this post-synthetic remodeling and causes Barth syndrome (BTHS), an X-linked human disease (PMID: 16973164). BTHS patients seem to lack acyl specificity and consequently, many potential cardiolipin species can exist (PMID: 16226238).

Reactions and transport
1. NADH + Dihydroxyacetone phosphate + Hydrogen Ion => NAD + Glycerol 3-phosphate; enzyme: Glycerol-3-phosphate dehydrogenase [NAD(+)], cytoplasmic (GPD1)
2. Isotetradecanoyl-CoA + Glycerol 3-phosphate => Coenzyme A + LPA(i-14:0/0:0); enzyme: Glycerol-3-phosphate acyltransferase 1, mitochondrial (GPAM)
3. LPA(i-14:0/0:0) + Isododecanoyl-CoA => Coenzyme A + PA(i-14:0/i-12:0); enzyme: 1-acyl-sn-glycerol-3-phosphate acyltransferase epsilon (AGPAT5)
4. PA(i-14:0/i-12:0) + Cytidine triphosphate => CDP-DG(i-14:0/i-12:0) + Pyrophosphate; enzyme: Phosphatidate cytidylyltransferase 2 (CDS2); EC 2.7.7.41
5. CDP-DG(i-14:0/i-12:0) + Glycerol 3-phosphate => Cytidine monophosphate + PGP(i-14:0/i-12:0); enzyme: CDP-diacylglycerol--glycerol-3-phosphate 3-phosphatidyltransferase, mitochondrial (PGS1); EC 2.7.8.5
6. Water + PGP(i-14:0/i-12:0) => PG(i-14:0/i-12:0) + Phosphate; enzyme: Phosphatidylglycerophosphatase and protein-tyrosine phosphatase 1 (PTPMT1)
7. PG(i-14:0/i-12:0) + CDP-DG(i-20:0/i-24:0) => Cytidine monophosphate + CL(i-14:0/i-12:0/i-20:0/i-24:0); enzyme: Cardiolipin synthase (CRLS1)

Linked pathways
Glycolysis via Dihydroxyacetone phosphate

Proteins
Phosphatidate cytidylyltransferase 2 (CDS2, O95674); Cardiolipin synthase (CRLS1, Q9UJA2); CDP-diacylglycerol--glycerol-3-phosphate 3-phosphatidyltransferase, mitochondrial (PGS1, Q32NB8); Glycerol-3-phosphate acyltransferase 1, mitochondrial (GPAM, Q9HCL2); Glycerol-3-phosphate dehydrogenase [NAD(+)], cytoplasmic (GPD1, P21695); Phosphatidylglycerophosphatase and protein-tyrosine phosphatase 1 (PTPMT1, Q8WUK0); 1-acyl-sn-glycerol-3-phosphate acyltransferase epsilon (AGPAT5, Q9NUQ2)

Metabolites
CDP-DG(i-14:0/i-12:0); CDP-DG(i-20:0/i-24:0); CL(i-14:0/i-12:0/i-20:0/i-24:0); Coenzyme A; Cytidine monophosphate; Cytidine triphosphate; Dihydroxyacetone phosphate; Glycerol 3-phosphate; Hydrogen Ion; Isododecanoyl-CoA; Isotetradecanoyl-CoA; LPA(i-14:0/0:0); NAD; NADH; PA(i-14:0/i-12:0); PG(i-14:0/i-12:0); PGP(i-14:0/i-12:0); Phosphate; Pyrophosphate; Water

References
PMID 16678169, PMID 21173190, PMID 22409430, PMID 18238778, PMID 16460752, PMID 24549054, PMID 7772607, PMID 14702039, PMID 17974005